Path2Models BMID000000141210: genome-scale metabolic model of Fibrobacter succinogenes (strain ATCC 19169 / S85)
Generated automatically from KEGG and MetaCyc with the SuBliMinaL Toolbox for the Path2Models project (PMID 24180668). The file also holds 774 placeholder transport steps without genes, one for each metabolite, which are not listed.

The model has 691 reactions, 1490 metabolites and 421 genes. Metabolites by compartment: intracellular 729, extracellular 728, biomass 33.
The model assigns no subsystems; reactions are grouped by the KEGG pathway of their KEGG reaction, so a group may be only a fragment of its pathway. Arrows are two-way because the pipeline did not curate directions.

Subsystems (reactions, genes):
- Purine metabolism: 66, 50
- Pyrimidine metabolism: 39, 35
- Glycolysis / Gluconeogenesis: 34, 19
- Arginine and proline metabolism: 31, 24
- Pyruvate metabolism: 26, 24
- Fatty acid biosynthesis: 26, 12
- Cysteine and methionine metabolism: 26, 24
- Phenylalanine, tyrosine and tryptophan biosynthesis: 25, 15
- One carbon pool by folate: 24, 13
- Folate biosynthesis: 24, 11
- Valine, leucine and isoleucine biosynthesis: 23, 11
- Aminoacyl-tRNA biosynthesis: 23, 26
- Alanine, aspartate and glutamate metabolism: 21, 24
- Amino sugar and nucleotide sugar metabolism: 20, 20
- Pantothenate and CoA biosynthesis: 19, 15
- Carbon fixation in photosynthetic organisms: 18, 12
- Methane metabolism: 17, 16
- Glycine, serine and threonine metabolism: 17, 17
- Galactose metabolism: 17, 6
- Carbon fixation pathways in prokaryotes: 17, 23
- Citrate cycle (TCA cycle): 16, 18
- Reactions with no subsystem: 15, 26
- Lysine biosynthesis: 15, 13
- Nicotinate and nicotinamide metabolism: 15, 9
- Terpenoid backbone biosynthesis: 15, 12
- Fructose and mannose metabolism: 14, 11
- Starch and sucrose metabolism: 14, 17
- Glycerophospholipid metabolism: 14, 13
- Peptidoglycan biosynthesis: 14, 11
- Pentose phosphate pathway: 12, 8
- Histidine metabolism: 12, 13
- Biotin metabolism: 12, 16
- Glyoxylate and dicarboxylate metabolism: 11, 10
- Porphyrin and chlorophyll metabolism: 11, 9
- Riboflavin metabolism: 10, 6
- Vitamin B6 metabolism: 10, 6
- Ubiquinone and other terpenoid-quinone biosynthesis: 9, 8
- Lipopolysaccharide biosynthesis: 9, 9
- Thiamine metabolism: 9, 10
- Cyanoamino acid metabolism: 8, 3
- Selenocompound metabolism: 8, 10
- Sulfur metabolism: 7, 10
- Nitrogen metabolism: 7, 12
- Valine, leucine and isoleucine degradation: 7, 2
- Chloroalkane and chloroalkene degradation: 7, 8
- D-Glutamine and D-glutamate metabolism: 6, 11
- Butanoate metabolism: 6, 9
- Phenylalanine metabolism: 6, 5
- Streptomycin biosynthesis: 6, 10
- Pentose and glucuronate interconversions: 5, 6
- Biosynthesis of unsaturated fatty acids: 5, 11
- Propanoate metabolism: 5, 4
- Inositol phosphate metabolism: 4, 2
- Fatty acid degradation: 4, 4
- C5-Branched dibasic acid metabolism: 4, 6
- beta-Alanine metabolism: 4, 3
- Tyrosine metabolism: 4, 4
- Glutathione metabolism: 4, 3
- Polyketide sugar unit biosynthesis: 4, 8
- Glycerolipid metabolism: 4, 6
- Ascorbate and aldarate metabolism: 3, 3
- Glucosinolate biosynthesis: 3, 1
- Lysine degradation: 3, 2
- Tryptophan metabolism: 3, 1
- Taurine and hypotaurine metabolism: 3, 7
- Sphingolipid metabolism: 3, 2
- Novobiocin biosynthesis: 2, 4
- Isoquinoline alkaloid biosynthesis: 2, 3
- Xylene degradation: 2, 1
- Tropane, piperidine and pyridine alkaloid biosynthesis: 2, 3
- Phosphonate and phosphinate metabolism: 2, 2
- D-Alanine metabolism: 2, 2
- Arachidonic acid metabolism: 2, 1
- Naphthalene degradation: 2, 1
- Steroid biosynthesis: 2, 1
- Sesquiterpenoid and triterpenoid biosynthesis: 2, 1
- Retinol metabolism: 2, 1
- Benzoate degradation: 1, 1
- Dioxin degradation: 1, 1
- Benzoxazinoid biosynthesis: 1, 1
- Butirosin and neomycin biosynthesis: 1, 1
- Biosynthesis of vancomycin group antibiotics: 1, 2
- Carotenoid biosynthesis: 1, 1
- Fatty acid elongation: 1, 1
- Zeatin biosynthesis: 1, 1
- N-Glycan biosynthesis: 1, 2
- Phenylpropanoid biosynthesis: 1, 1
- Biosynthesis of ansamycins: 1, 1
- Geraniol degradation: 1, 1
- Limonene and pinene degradation: 1, 1
- Aminobenzoate degradation: 1, 1
- Bisphenol degradation: 1, 1
- Toluene degradation: 1, 1

Biomass reaction BIOMASS_REACTION: glycine + L-tyrosine zwitterion + L-aspartate(1-) + L-lysinium(1+) + L-threonine zwitterion + L-isoleucine zwitterion + L-leucine zwitterion + L-valine zwitterion + L-argininium(1+) + L-asparagine zwitterion + glutamate(1-) + L-glutamine zwitterion + L-proline + L-histidine zwitterion + L-alanine zwitterion + L-serine + L-cysteine zwitterion + L-methionine zwitterion + L-phenylalanine + L-tryptophan zwitterion + AMP + GMP(3-) + CMP + UMP(2-) + dAMP + dGMP(2-) + dCMP(2-) + dTMP + glycogen + ATP => ADP + phosphate + biomass